# Metabolic pathways - Bordetella bronchiseptica 253 (part 2 of 8)
KEGG pathway bbh01100
Organism: Bordetella bronchiseptica 253 (Prokaryotes > Bacteria > Betaproteobacteria > Bordetella)
Genes are placed on KEGG's reference pathway by orthology. The organism may not use every step.

[Heme biosynthesis, plants and bacteria, glutamate => heme (module M00121, complete in this genome)]
10. Protoporphyrin <=> Heme. Protoporphyrin + Fe2+ <=> Heme + 2 H+ (R00310, EC 4.98.1.1). Catalysed by protoporphyrin/coproporphyrin ferrochelatase: hemH (BN112_4478).

[Lysine biosynthesis, succinyl-DAP pathway, aspartate => lysine (module M00016, complete in this genome)]
1. L-Aspartate <=> 4-Phospho-L-aspartate. ATP + L-Aspartate <=> ADP + 4-Phospho-L-aspartate (R00480, EC 2.7.2.4). Catalysed by aspartate kinase: ask (BN112_1776).
2. 4-Phospho-L-aspartate <=> L-Aspartate 4-semialdehyde. L-Aspartate 4-semialdehyde + Orthophosphate + NADP+ <=> 4-Phospho-L-aspartate + NADPH + H+ (R02291, EC 1.2.1.11). Catalysed by aspartate-semialdehyde dehydrogenase: asd (BN112_1384).
3. L-Aspartate 4-semialdehyde <=> (2S,4S)-4-Hydroxy-2,3,4,5-tetrahydrodipicolinate. L-Aspartate 4-semialdehyde + Pyruvate <=> (2S,4S)-4-Hydroxy-2,3,4,5-tetrahydrodipicolinate + H2O (R10147, EC 4.3.3.7). Catalysed by 4-hydroxy-tetrahydrodipicolinate synthase: BN112_0872, dapA (BN112_1802), dapA (BN112_2342), dapA (BN112_2749), BN112_3310, BN112_3702.
4. (2S,4S)-4-Hydroxy-2,3,4,5-tetrahydrodipicolinate <=> 2,3,4,5-Tetrahydrodipicolinate. 2,3,4,5-Tetrahydrodipicolinate + NAD+ + H2O <=> (2S,4S)-4-Hydroxy-2,3,4,5-tetrahydrodipicolinate + NADH + H+ (R04198, EC 1.17.1.8). Catalysed by 4-hydroxy-tetrahydrodipicolinate reductase: dapB (BN112_4472). Alternatively: 2,3,4,5-Tetrahydrodipicolinate + NADP+ + H2O <=> (2S,4S)-4-Hydroxy-2,3,4,5-tetrahydrodipicolinate + NADPH + H+ (R04199, EC 1.17.1.8). Catalysed by 4-hydroxy-tetrahydrodipicolinate reductase: dapB.
5. 2,3,4,5-Tetrahydrodipicolinate <=> N-Succinyl-2-L-amino-6-oxoheptanedioate. Succinyl-CoA + 2,3,4,5-Tetrahydrodipicolinate + H2O <=> CoA + N-Succinyl-2-L-amino-6-oxoheptanedioate (R04365, EC 2.3.1.117). Catalysed by 2,3,4,5-tetrahydropyridine-2,6-dicarboxylate N-succinyltransferase: dapD (BN112_1334).
6. N-Succinyl-2-L-amino-6-oxoheptanedioate <=> N-Succinyl-LL-2,6-diaminoheptanedioate. N-Succinyl-LL-2,6-diaminoheptanedioate + 2-Oxoglutarate <=> N-Succinyl-2-L-amino-6-oxoheptanedioate + L-Glutamate (R04475, EC 2.6.1.17). Catalysed by acetylornithine/N-succinyldiaminopimelate aminotransferase: argD (BN112_1527), argM (BN112_3474); N-succinyldiaminopimelate aminotransferase: dapC (BN112_1333).
7. N-Succinyl-LL-2,6-diaminoheptanedioate <=> LL-2,6-Diaminoheptanedioate. N-Succinyl-LL-2,6-diaminoheptanedioate + H2O <=> Succinate + LL-2,6-Diaminoheptanedioate (R02734, EC 3.5.1.18). Catalysed by succinyl-diaminopimelate desuccinylase: BN112_0186, dapE (BN112_1335).
8. LL-2,6-Diaminoheptanedioate <=> meso-2,6-Diaminoheptanedioate (R02735, EC 5.1.1.7). Catalysed by diaminopimelate epimerase: dapF (BN112_3222).
9. meso-2,6-Diaminoheptanedioate <=> L-Lysine. meso-2,6-Diaminoheptanedioate <=> L-Lysine + CO2 (R00451, EC 4.1.1.20). Catalysed by diaminopimelate decarboxylase: lysA (BN112_3344).

[Pimeloyl-ACP biosynthesis, BioC-BioH pathway, malonyl-ACP => pimeloyl-ACP (module M00572, complete in this genome)]
1. Malonyl-[acyl-carrier protein] <=> Malonyl-[acp] methyl ester. S-Adenosyl-L-methionine + Malonyl-[acyl-carrier protein] <=> S-Adenosyl-L-homocysteine + Malonyl-[acp] methyl ester (R09543, EC 2.1.1.197). Catalysed by malonyl-CoA O-methyltransferase: BN112_3127.
2. Malonyl-[acp] methyl ester <=> 3-Ketoglutaryl-[acp] methyl ester. Malonyl-[acp] methyl ester + Malonyl-[acyl-carrier protein] <=> 3-Ketoglutaryl-[acp] methyl ester + CO2 + Acyl-carrier protein (R10115, EC 2.3.1.179). Catalysed by 3-oxoacyl-[acyl-carrier-protein] synthase II: fabF.
3. 3-Ketoglutaryl-[acp] methyl ester <=> 3-Hydroxyglutaryl-[acp] methyl ester. 3-Ketoglutaryl-[acp] methyl ester + NADPH + H+ <=> 3-Hydroxyglutaryl-[acp] methyl ester + NADP+ (R10116, EC 1.1.1.100). Catalysed by 3-oxoacyl-[acyl-carrier protein] reductase: fabG, BN112_0283, BN112_1072, BN112_1964, BN112_2257, BN112_2305, BN112_2826, BN112_2997, BN112_3078, BN112_3459, BN112_3642, BN112_3737, BN112_4230, BN112_4265, BN112_4548, BN112_4592, BN112_4754.
4. 3-Hydroxyglutaryl-[acp] methyl ester <=> Enoylglutaryl-[acp] methyl ester. 3-Hydroxyglutaryl-[acp] methyl ester <=> Enoylglutaryl-[acp] methyl ester + H2O (R10117, EC 4.2.1.59). Catalysed by 3-hydroxyacyl-[acyl-carrier-protein] dehydratase: fabZ.
5. Enoylglutaryl-[acp] methyl ester <=> Glutaryl-[acp] methyl ester. Enoylglutaryl-[acp] methyl ester + NADPH + H+ <=> Glutaryl-[acp] methyl ester + NADP+ (R10118, EC 1.3.1.10). Catalysed by enoyl-[acyl-carrier protein] reductase I: fabI.
6. Glutaryl-[acp] methyl ester <=> 3-Ketopimeloyl-[acp] methyl ester. Glutaryl-[acp] methyl ester + Malonyl-[acyl-carrier protein] <=> 3-Ketopimeloyl-[acp] methyl ester + CO2 + Acyl-carrier protein (R10119, EC 2.3.1.179). Catalysed by 3-oxoacyl-[acyl-carrier-protein] synthase II: fabF.
7. 3-Ketopimeloyl-[acp] methyl ester <=> 3-Hydroxypimeloyl-[acp] methyl ester. 3-Ketopimeloyl-[acp] methyl ester + NADPH + H+ <=> 3-Hydroxypimeloyl-[acp] methyl ester + NADP+ (R10120, EC 1.1.1.100). Catalysed by 3-oxoacyl-[acyl-carrier protein] reductase: fabG, BN112_0283, BN112_1072, BN112_1964, BN112_2257, BN112_2305, BN112_2826, BN112_2997, BN112_3078, BN112_3459, BN112_3642, BN112_3737, BN112_4230, BN112_4265, BN112_4548, BN112_4592, BN112_4754.
8. 3-Hydroxypimeloyl-[acp] methyl ester <=> Enoylpimeloyl-[acp] methyl ester. 3-Hydroxypimeloyl-[acp] methyl ester <=> Enoylpimeloyl-[acp] methyl ester + H2O (R10121, EC 4.2.1.59). Catalysed by 3-hydroxyacyl-[acyl-carrier-protein] dehydratase: fabZ.
9. Enoylpimeloyl-[acp] methyl ester <=> Pimeloyl-[acyl-carrier protein] methyl ester. Enoylpimeloyl-[acp] methyl ester + NADPH + H+ <=> Pimeloyl-[acyl-carrier protein] methyl ester + NADP+ (R10122, EC 1.3.1.10). Catalysed by enoyl-[acyl-carrier protein] reductase I: fabI.
10. Pimeloyl-[acyl-carrier protein] methyl ester <=> Pimeloyl-[acyl-carrier protein]. Pimeloyl-[acyl-carrier protein] methyl ester + H2O <=> Pimeloyl-[acyl-carrier protein] + Methanol (R09725, EC 3.1.1.85). Catalysed by pimeloyl-[acyl-carrier protein] methyl ester esterase: BN112_1137.

[Histidine biosynthesis, PRPP => histidine (module M00026, complete in this genome)]
1. 5-Phospho-alpha-D-ribose 1-diphosphate <=> 1-(5-Phospho-D-ribosyl)-ATP. 1-(5-Phospho-D-ribosyl)-ATP + Diphosphate <=> ATP + 5-Phospho-alpha-D-ribose 1-diphosphate (R01071, EC 2.4.2.17). Catalysed by ATP phosphoribosyltransferase: hisG (BN112_3577); ATP phosphoribosyltransferase regulatory subunit: BN112_0968.
2. 1-(5-Phospho-D-ribosyl)-ATP <=> Phosphoribosyl-AMP. 1-(5-Phospho-D-ribosyl)-ATP + H2O <=> Phosphoribosyl-AMP + Diphosphate (R04035, EC 3.6.1.31). Catalysed by phosphoribosyl-ATP pyrophosphohydrolase: hisE (BN112_3569).
3. Phosphoribosyl-AMP <=> 5-(5-Phospho-D-ribosylaminoformimino)-1-(5-phosphoribosyl)-imidazole-4-carboxamide. Phosphoribosyl-AMP + H2O <=> 5-(5-Phospho-D-ribosylaminoformimino)-1-(5-phosphoribosyl)-imidazole-4-carboxamide (R04037, EC 3.5.4.19). Catalysed by phosphoribosyl-AMP cyclohydrolase: hisI (BN112_3570).
4. 5-(5-Phospho-D-ribosylaminoformimino)-1-(5-phosphoribosyl)-imidazole-4-carboxamide <=> N-(5'-Phospho-D-1'-ribulosylformimino)-5-amino-1-(5''-phospho-D-ribosyl)-4-imidazolecarboxamide (R04640, EC 5.3.1.16). Catalysed by phosphoribosylformimino-5-aminoimidazole carboxamide ribotide isomerase: hisA (BN112_3572).
5. N-(5'-Phospho-D-1'-ribulosylformimino)-5-amino-1-(5''-phospho-D-ribosyl)-4-imidazolecarboxamide <=> D-erythro-1-(Imidazol-4-yl)glycerol 3-phosphate. N-(5'-Phospho-D-1'-ribulosylformimino)-5-amino-1-(5''-phospho-D-ribosyl)-4-imidazolecarboxamide + L-Glutamine <=> D-erythro-1-(Imidazol-4-yl)glycerol 3-phosphate + 1-(5'-Phosphoribosyl)-5-amino-4-imidazolecarboxamide + L-Glutamate (R04558, EC 4.3.2.10). Catalysed by imidazole glycerol-phosphate synthase subunit HisF: hisF (BN112_3571); imidazole glycerol-phosphate synthase subunit HisH: hisH (BN112_3573).
6. D-erythro-1-(Imidazol-4-yl)glycerol 3-phosphate <=> 3-(Imidazol-4-yl)-2-oxopropyl phosphate. D-erythro-1-(Imidazol-4-yl)glycerol 3-phosphate <=> 3-(Imidazol-4-yl)-2-oxopropyl phosphate + H2O (R03457, EC 4.2.1.19). Catalysed by imidazoleglycerol-phosphate dehydratase: hisB (BN112_3574).
7. 3-(Imidazol-4-yl)-2-oxopropyl phosphate <=> L-Histidinol phosphate. L-Histidinol phosphate + 2-Oxoglutarate <=> 3-(Imidazol-4-yl)-2-oxopropyl phosphate + L-Glutamate (R03243, EC 2.6.1.9). Catalysed by histidinol-phosphate aminotransferase: hisC (BN112_0973), hisC (BN112_3575).
8. L-Histidinol phosphate <=> L-Histidinol. Reaction R03013. No gene is listed for this step.
9. L-Histidinol <=> L-Histidinal. L-Histidinol + NAD+ <=> L-Histidinal + NADH + H+ (R03012, EC 1.1.1.23). Catalysed by histidinol dehydrogenase: hisD (BN112_3576).
10. L-Histidinal <=> L-Histidine. L-Histidinal + H2O + NAD+ <=> L-Histidine + NADH + H+ (R01163, EC 1.1.1.23). Catalysed by histidinol dehydrogenase: hisD.

[Gluconeogenesis, oxaloacetate => fructose-6P (module M00003, complete in this genome)]
1. Oxaloacetate <=> Phosphoenolpyruvate. GTP + Oxaloacetate <=> GDP + Phosphoenolpyruvate + CO2 (R00431, EC 4.1.1.32). Catalysed by phosphoenolpyruvate carboxykinase (GTP): pckG (BN112_0259). Alternatively: ITP + Oxaloacetate <=> IDP + Phosphoenolpyruvate + CO2 (R00726, EC 4.1.1.32). Catalysed by phosphoenolpyruvate carboxykinase (GTP): pckG.
2. Phosphoenolpyruvate <=> 2-Phospho-D-glycerate. 2-Phospho-D-glycerate <=> Phosphoenolpyruvate + H2O (R00658, EC 4.2.1.11). Catalysed by enolase 1/2/3: eno (BN112_4712).
3. 2-Phospho-D-glycerate <=> 3-Phospho-D-glycerate (R01518, EC 5.4.2.11). Catalysed by 2,3-bisphosphoglycerate-dependent phosphoglycerate mutase: gpmA (BN112_3119); 2,3-bisphosphoglycerate-dependent phosphoglycerate mutase: gpmB (BN112_2010).
4. 3-Phospho-D-glycerate <=> 3-Phospho-D-glyceroyl phosphate. ATP + 3-Phospho-D-glycerate <=> ADP + 3-Phospho-D-glyceroyl phosphate (R01512, EC 2.7.2.3). Catalysed by phosphoglycerate kinase: pgk (BN112_2077).
5. 3-Phospho-D-glyceroyl phosphate <=> D-Glyceraldehyde 3-phosphate. D-Glyceraldehyde 3-phosphate + Orthophosphate + NAD+ <=> 3-Phospho-D-glyceroyl phosphate + NADH + H+ (R01061, EC 1.2.1.12). Catalysed by glyceraldehyde 3-phosphate dehydrogenase (phosphorylating): hexC (BN112_2078).
6. D-Glyceraldehyde 3-phosphate <=> Glycerone phosphate (R01015, EC 5.3.1.1). Catalysed by triosephosphate isomerase (TIM): tpiA (BN112_4539).
7. Glycerone phosphate + D-Glyceraldehyde 3-phosphate <=> D-Fructose 1,6-bisphosphate. D-Fructose 1,6-bisphosphate <=> Glycerone phosphate + D-Glyceraldehyde 3-phosphate (R01068, EC 4.1.2.13). Catalysed by fructose-bisphosphate aldolase, class II: cbbA (BN112_2051).
8. D-Fructose 1,6-bisphosphate <=> D-Fructose 6-phosphate. D-Fructose 1,6-bisphosphate + H2O <=> D-Fructose 6-phosphate + Orthophosphate (R00762, EC 3.1.3.11). Catalysed by fructose-1,6-bisphosphatase I: fbp (BN112_1586).

[Ubiquinone biosynthesis, prokaryotes, chorismate (+ polyprenyl-PP) => ubiquinol (module M00117, complete in this genome)]
1. Chorismate <=> 4-Hydroxybenzoate. 4-Hydroxybenzoate + Pyruvate <=> Chorismate (R01302, EC 4.1.3.40). Catalysed by chorismate lyase: BN112_0341.
2. 4-Hydroxybenzoate + all-trans-Polyprenyl diphosphate <=> 4-Hydroxy-3-polyprenylbenzoate. all-trans-Polyprenyl diphosphate + 4-Hydroxybenzoate <=> 4-Hydroxy-3-polyprenylbenzoate + Diphosphate (R05000, EC 2.5.1.39). Catalysed by 4-hydroxybenzoate polyprenyltransferase: BN112_3313.
3. 4-Hydroxy-3-polyprenylbenzoate <=> 2-Polyprenylphenol. 2-Polyprenylphenol + CO2 <=> 4-Hydroxy-3-polyprenylbenzoate (R04985, EC 4.1.1.98). Catalysed by 4-hydroxy-3-polyprenylbenzoate decarboxylase: ubiD (BN112_2087); flavin prenyltransferase: BN112_3026.
4. 2-Polyprenylphenol <=> 2-Polyprenyl-6-hydroxyphenol. 2-Polyprenylphenol + NADPH + H+ + Oxygen <=> 2-Polyprenyl-6-hydroxyphenol + NADP+ + H2O (R08768, EC 1.14.13.240). Catalysed by 2-polyprenylphenol 6-hydroxylase: BN112_3802.
5. 2-Polyprenyl-6-hydroxyphenol <=> 2-Polyprenyl-6-methoxyphenol. 2-Polyprenyl-6-hydroxyphenol + S-Adenosyl-L-methionine <=> 2-Polyprenyl-6-methoxyphenol + S-Adenosyl-L-homocysteine (R08769, EC 2.1.1.222). Catalysed by 2-polyprenyl-6-hydroxyphenyl methylase / 3-demethylubiquinone-9 3-methyltransferase: ubiG (BN112_1279).
6. 2-Polyprenyl-6-methoxyphenol <=> 2-Methoxy-6-all-trans-polyprenyl-1,4-benzoquinol. 2-Polyprenyl-6-methoxyphenol + Oxygen <=> 2-Methoxy-6-all-trans-polyprenyl-1,4-benzoquinol + H2O (R12658, EC 1.14.13.-). Catalysed by 2-octaprenyl-6-methoxyphenol hydroxylase: BN112_4405.
7. 2-Methoxy-6-all-trans-polyprenyl-1,4-benzoquinol <=> 5-Methoxy-2-methyl-3-(all-trans-polyprenyl)benzene-1,4-diol. S-Adenosyl-L-methionine + 2-Methoxy-6-all-trans-polyprenyl-1,4-benzoquinol <=> S-Adenosyl-L-homocysteine + 5-Methoxy-2-methyl-3-(all-trans-polyprenyl)benzene-1,4-diol (R09737, EC 2.1.1.201). Catalysed by demethylmenaquinone methyltransferase / 2-methoxy-6-polyprenyl-1,4-benzoquinol methylase: ubiE (BN112_3954).
8. 5-Methoxy-2-methyl-3-(all-trans-polyprenyl)benzene-1,4-diol <=> 3-Demethylubiquinol. 5-Methoxy-2-methyl-3-(all-trans-polyprenyl)benzene-1,4-diol + Reduced acceptor + Oxygen <=> 3-Demethylubiquinol + Acceptor + H2O (R12067, EC 1.14.99.60). Catalysed by 3-demethoxyubiquinol 3-hydroxylase: BN112_2568.
9. 3-Demethylubiquinol <=> Ubiquinol. S-Adenosyl-L-methionine + 3-Demethylubiquinol <=> S-Adenosyl-L-homocysteine + Ubiquinol (R12657, EC 2.1.1.64). Catalysed by 2-polyprenyl-6-hydroxyphenyl methylase / 3-demethylubiquinone-9 3-methyltransferase: ubiG.

[Methylcitrate cycle (module M00982, complete in this genome)]
1. Oxaloacetate + Propanoyl-CoA <=> 2-Methylcitrate. 2-Methylcitrate + CoA <=> Propanoyl-CoA + Oxaloacetate + H2O (R00931, EC 2.3.3.5). Catalysed by 2-methylcitrate synthase: prpC.
2. 2-Methylcitrate <=> 2-Methyl-trans-aconitate. 2-Methylcitrate <=> 2-Methyl-trans-aconitate + H2O (R11263, EC 4.2.1.117). Catalysed by 2-methylcitrate dehydratase (2-methyl-trans-aconitate forming): acnA (BN112_4729).
3. 2-Methyl-trans-aconitate <=> (Z)-But-2-ene-1,2,3-tricarboxylate (R11264, EC 5.3.3.-). Catalysed by 2-methylaconitate isomerase: BN112_4728.
  Alternative to steps 2-3: 2-Methylcitrate <=> (Z)-But-2-ene-1,2,3-tricarboxylate. 2-Methylcitrate <=> (Z)-But-2-ene-1,2,3-tricarboxylate + H2O (R04424, EC 4.2.1.79). Catalysed by 2-methylcitrate dehydratase: prpD (BN112_4727).
4. (Z)-But-2-ene-1,2,3-tricarboxylate <=> (2S,3R)-3-Hydroxybutane-1,2,3-tricarboxylate. (2S,3R)-3-Hydroxybutane-1,2,3-tricarboxylate <=> (Z)-But-2-ene-1,2,3-tricarboxylate + H2O (R04425, EC 4.2.1.99). Catalysed by aconitate hydratase 2 / 2-methylisocitrate dehydratase: acnB; aconitate hydratase A / 2-methylisocitrate dehydratase: acnA.
5. (2S,3R)-3-Hydroxybutane-1,2,3-tricarboxylate <=> Succinate. (2S,3R)-3-Hydroxybutane-1,2,3-tricarboxylate <=> Pyruvate + Succinate (R00409, EC 4.1.3.30). Catalysed by isocitrate/methylisocitrate lyase: aceA (BN112_1142); methylisocitrate lyase: prpB (BN112_4731).
6. Succinate <=> Fumarate. Reaction R02164 (sdhA, sdhB, sdhC, sdhD), as in step 8 of module M00009.
7. Fumarate <=> (S)-Malate. Reaction R01082 (BN112_4322, BN112_3058, BN112_3059, fumC), as in step 9 of module M00009.
8. (S)-Malate <=> Oxaloacetate. Reaction R00342 (mdH), as in step 10 of module M00009.

[Deoxyribonucleotide biosynthesis, ADP/GDP/CDP/UDP => dATP/dGTP/dCTP/dUTP (module M00053, complete in this genome)]
1. ADP <=> dADP. dADP + Thioredoxin disulfide + H2O <=> Thioredoxin + ADP (R02017, EC 1.17.4.1). Catalysed by ribonucleoside-diphosphate reductase alpha chain: nrdA (BN112_4046); ribonucleoside-diphosphate reductase beta chain: nrdB (BN112_4045).
2. dADP <=> dATP. ATP + dADP <=> ADP + dATP (R01137, EC 2.7.4.6). Catalysed by nucleoside-diphosphate kinase: ndk (BN112_0981).
3. New starting compound: GDP <=> dGDP. dGDP + Thioredoxin disulfide + H2O <=> GDP + Thioredoxin (R02019, EC 1.17.4.1). Catalysed by ribonucleoside-diphosphate reductase alpha chain: nrdA; ribonucleoside-diphosphate reductase beta chain: nrdB.
4. dGDP <=> dGTP. ATP + dGDP <=> ADP + dGTP (R01857, EC 2.7.4.6). Catalysed by nucleoside-diphosphate kinase: ndk.
5. New starting compound: CDP <=> dCDP. dCDP + Thioredoxin disulfide + H2O <=> Thioredoxin + CDP (R02024, EC 1.17.4.1). Catalysed by ribonucleoside-diphosphate reductase alpha chain: nrdA; ribonucleoside-diphosphate reductase beta chain: nrdB.
6. dCDP <=> dCTP. ATP + dCDP <=> ADP + dCTP (R02326, EC 2.7.4.6). Catalysed by nucleoside-diphosphate kinase: ndk.
7. New starting compound: UDP <=> dUDP. dUDP + Thioredoxin disulfide + H2O <=> Thioredoxin + UDP (R02018, EC 1.17.4.1). Catalysed by ribonucleoside-diphosphate reductase alpha chain: nrdA; ribonucleoside-diphosphate reductase beta chain: nrdB.
8. dUDP <=> dUTP. ATP + dUDP <=> ADP + dUTP (R02331, EC 2.7.4.6). Catalysed by nucleoside-diphosphate kinase: ndk.

[Siroheme biosynthesis, glutamyl-tRNA => siroheme (module M00846, complete in this genome)]
1. L-Glutamyl-tRNA(Glu) <=> (S)-4-Amino-5-oxopentanoate. Reaction R04109 (hemA), as in step 2 of module M00121.
2. (S)-4-Amino-5-oxopentanoate <=> 5-Aminolevulinate. Reaction R02272 (hemL), as in step 3 of module M00121.
3. 5-Aminolevulinate <=> Porphobilinogen. Reaction R00036 (hemB), as in step 4 of module M00121.
4. Porphobilinogen <=> Hydroxymethylbilane. Reaction R00084 (HemC), as in step 5 of module M00121.
5. Hydroxymethylbilane <=> Uroporphyrinogen III. Reaction R03165 (BN112_1431), as in step 6 of module M00121.
6. Uroporphyrinogen III <=> Precorrin 2. 2 S-Adenosyl-L-methionine + Uroporphyrinogen III <=> 2 S-Adenosyl-L-homocysteine + Precorrin 2 (R03194, EC 2.1.1.107). Catalysed by uroporphyrin-III C-methyltransferase / precorrin-2 dehydrogenase / sirohydrochlorin ferrochelatase: cysG (BN112_2092); uroporphyrin-III C-methyltransferase: BN112_1430.
7. Precorrin 2 <=> Sirohydrochlorin. Precorrin 2 + NAD+ <=> Sirohydrochlorin + NADH + H+ (R03947, EC 1.3.1.76). Catalysed by uroporphyrin-III C-methyltransferase / precorrin-2 dehydrogenase / sirohydrochlorin ferrochelatase: cysG.
8. Sirohydrochlorin <=> Siroheme. Siroheme + 2 H+ <=> Fe2+ + Sirohydrochlorin (R02864, EC 4.99.1.4). Catalysed by uroporphyrin-III C-methyltransferase / precorrin-2 dehydrogenase / sirohydrochlorin ferrochelatase: cysG.

[PreQ1 biosynthesis, GTP => 7-Aminomethyl-7-deazaguanine (module M00988, complete in this genome)]
1. GTP <=> Formamidopyrimidine nucleoside triphosphate. GTP + H2O <=> Formamidopyrimidine nucleoside triphosphate (R00428, EC 3.5.4.16). Catalysed by GTP cyclohydrolase IB: BN112_1602.
2. Formamidopyrimidine nucleoside triphosphate <=> 2,5-Diaminopyrimidine nucleoside triphosphate. Formamidopyrimidine nucleoside triphosphate + H2O <=> 2,5-Diaminopyrimidine nucleoside triphosphate + Formate (R05046, EC 3.5.4.16). Catalysed by GTP cyclohydrolase IB: BN112_1602.
3. 2,5-Diaminopyrimidine nucleoside triphosphate <=> 2,5-Diamino-6-(5'-triphosphoryl-3',4'-trihydroxy-2'-oxopentyl)-amino-4-oxopyrimidine (R05048, EC 3.5.4.16). Catalysed by GTP cyclohydrolase IB: BN112_1602.
4. 2,5-Diamino-6-(5'-triphosphoryl-3',4'-trihydroxy-2'-oxopentyl)-amino-4-oxopyrimidine <=> 7,8-Dihydroneopterin 3'-triphosphate. 7,8-Dihydroneopterin 3'-triphosphate + H2O <=> 2,5-Diamino-6-(5'-triphosphoryl-3',4'-trihydroxy-2'-oxopentyl)-amino-4-oxopyrimidine (R04639, EC 3.5.4.16). Catalysed by GTP cyclohydrolase IB: BN112_1602.
5. 7,8-Dihydroneopterin 3'-triphosphate <=> 6-Carboxy-5,6,7,8-tetrahydropterin. 7,8-Dihydroneopterin 3'-triphosphate + H2O <=> 6-Carboxy-5,6,7,8-tetrahydropterin + Acetaldehyde + Triphosphate (R09959, EC 4.1.2.50). Catalysed by 6-pyruvoyltetrahydropterin/6-carboxytetrahydropterin synthase: BN112_0878.
6. 6-Carboxy-5,6,7,8-tetrahydropterin <=> 7-Carboxy-7-carbaguanine. 6-Carboxy-5,6,7,8-tetrahydropterin <=> 7-Carboxy-7-carbaguanine + Ammonia (R10002, EC 4.3.99.3). Catalysed by 7-carboxy-7-deazaguanine synthase: BN112_0877.
7. 7-Carboxy-7-carbaguanine <=> 7-Cyano-7-carbaguanine. 2 ATP + Ammonia + 7-Carboxy-7-carbaguanine <=> 2 AMP + 2 Diphosphate + 7-Cyano-7-carbaguanine (R09978, EC 6.3.4.20). Catalysed by 7-cyano-7-deazaguanine synthase: BN112_2992.
8. 7-Cyano-7-carbaguanine <=> 7-Aminomethyl-7-carbaguanine. 7-Aminomethyl-7-carbaguanine + 2 NADP+ <=> 7-Cyano-7-carbaguanine + 2 NADPH + 2 H+ (R07605, EC 1.7.1.13). Catalysed by 7-cyano-7-deazaguanine reductase: BN112_1143.

[Shikimate pathway, phosphoenolpyruvate + erythrose-4P => chorismate (module M00022, complete in this genome)]
1. Phosphoenolpyruvate + D-Erythrose 4-phosphate <=> 2-Dehydro-3-deoxy-D-arabino-heptonate 7-phosphate. Phosphoenolpyruvate + D-Erythrose 4-phosphate + H2O <=> 2-Dehydro-3-deoxy-D-arabino-heptonate 7-phosphate + Orthophosphate (R01826, EC 2.5.1.54). Catalysed by 3-deoxy-7-phosphoheptulonate synthase: aroG (BN112_0247), aroG (BN112_1580).
2. 2-Dehydro-3-deoxy-D-arabino-heptonate 7-phosphate <=> 3-Dehydroquinate. 2-Dehydro-3-deoxy-D-arabino-heptonate 7-phosphate <=> 3-Dehydroquinate + Orthophosphate (R03083, EC 4.2.3.4). Catalysed by 3-dehydroquinate synthase: aroB (BN112_3340).
3. 3-Dehydroquinate <=> 3-Dehydroshikimate. 3-Dehydroquinate <=> 3-Dehydroshikimate + H2O (R03084, EC 4.2.1.10). Catalysed by 3-dehydroquinate dehydratase II: aroQ (BN112_4031).
4. 3-Dehydroshikimate <=> Shikimate. Shikimate + NADP+ <=> 3-Dehydroshikimate + NADPH + H+ (R02413, EC 1.1.1.25). Catalysed by shikimate dehydrogenase: aroE (BN112_4025).
5. Shikimate <=> Shikimate 3-phosphate. ATP + Shikimate <=> ADP + Shikimate 3-phosphate (R02412, EC 2.7.1.71). Catalysed by shikimate kinase: aroK (BN112_3341).
6. Shikimate 3-phosphate <=> 5-O-(1-Carboxyvinyl)-3-phosphoshikimate. Phosphoenolpyruvate + Shikimate 3-phosphate <=> Orthophosphate + 5-O-(1-Carboxyvinyl)-3-phosphoshikimate (R03460, EC 2.5.1.19). Catalysed by 3-phosphoshikimate 1-carboxyvinyltransferase: aroA (BN112_1273).
7. 5-O-(1-Carboxyvinyl)-3-phosphoshikimate <=> Chorismate. 5-O-(1-Carboxyvinyl)-3-phosphoshikimate <=> Chorismate + Orthophosphate (R01714, EC 4.2.3.5). Catalysed by chorismate synthase: aroC (BN112_1406).

[UDP-MurNAc biosynthesis, Fru-6P => UDP-MurNAc (module M00995, complete in this genome)]
1. D-Fructose 6-phosphate <=> D-Glucosamine 6-phosphate. L-Glutamine + D-Fructose 6-phosphate <=> L-Glutamate + D-Glucosamine 6-phosphate (R00768, EC 2.6.1.16). Catalysed by glutamine---fructose-6-phosphate transaminase (isomerizing): glmS (BN112_3620).
2. D-Glucosamine 6-phosphate <=> alpha-D-Glucosamine 1-phosphate. alpha-D-Glucosamine 1-phosphate <=> D-Glucosamine 6-phosphate (R02060, EC 5.4.2.10). Catalysed by phosphoglucosamine mutase: mrsA (BN112_1998).
3. alpha-D-Glucosamine 1-phosphate <=> N-Acetyl-alpha-D-glucosamine 1-phosphate. Acetyl-CoA + alpha-D-Glucosamine 1-phosphate <=> CoA + N-Acetyl-alpha-D-glucosamine 1-phosphate (R05332, EC 2.3.1.157). Catalysed by bifunctional UDP-N-acetylglucosamine pyrophosphorylase / glucosamine-1-phosphate N-acetyltransferase: glmU (BN112_3613).
4. N-Acetyl-alpha-D-glucosamine 1-phosphate <=> UDP-N-acetyl-alpha-D-glucosamine. UTP + N-Acetyl-alpha-D-glucosamine 1-phosphate <=> Diphosphate + UDP-N-acetyl-alpha-D-glucosamine (R00416, EC 2.7.7.23). Catalysed by bifunctional UDP-N-acetylglucosamine pyrophosphorylase / glucosamine-1-phosphate N-acetyltransferase: glmU.
5. UDP-N-acetyl-alpha-D-glucosamine <=> UDP-N-acetyl-3-(1-carboxyvinyl)-D-glucosamine. Phosphoenolpyruvate + UDP-N-acetyl-alpha-D-glucosamine <=> UDP-N-acetyl-3-(1-carboxyvinyl)-D-glucosamine + Orthophosphate (R00660, EC 2.5.1.7). Catalysed by UDP-N-acetylglucosamine 1-carboxyvinyltransferase: BN112_1902, murA (BN112_3578).
6. UDP-N-acetyl-3-(1-carboxyvinyl)-D-glucosamine <=> UDP-N-acetylmuramate. UDP-N-acetylmuramate + NAD+ <=> UDP-N-acetyl-3-(1-carboxyvinyl)-D-glucosamine + NADH + H+ (R03191, EC 1.3.1.98). Catalysed by UDP-N-acetylmuramate dehydrogenase: murB (BN112_4471). Alternatively: UDP-N-acetylmuramate + NADP+ <=> UDP-N-acetyl-3-(1-carboxyvinyl)-D-glucosamine + NADPH + H+ (R03192, EC 1.3.1.98). Catalysed by UDP-N-acetylmuramate dehydrogenase: murB.

[Tryptophan biosynthesis, chorismate => tryptophan (module M00023, complete in this genome)]
1. Chorismate <=> Anthranilate. Chorismate + Ammonia <=> Anthranilate + Pyruvate + H2O (R00985, EC 4.1.3.27). Catalysed by anthranilate synthase component I: trpE (BN112_3797); anthranilate synthase component II: trpG (BN112_3796). Alternatively: Chorismate + L-Glutamine <=> Anthranilate + Pyruvate + L-Glutamate (R00986, EC 4.1.3.27). Catalysed by anthranilate synthase component I: trpE; anthranilate synthase component II: trpG.
2. Anthranilate <=> N-(5-Phospho-D-ribosyl)anthranilate. N-(5-Phospho-D-ribosyl)anthranilate + Diphosphate <=> Anthranilate + 5-Phospho-alpha-D-ribose 1-diphosphate (R01073, EC 2.4.2.18). Catalysed by anthranilate phosphoribosyltransferase: trpD (BN112_3795).
3. N-(5-Phospho-D-ribosyl)anthranilate <=> 1-(2-Carboxyphenylamino)-1-deoxy-D-ribulose 5-phosphate (R03509, EC 5.3.1.24). Catalysed by phosphoribosylanthranilate isomerase: trpF (BN112_1378).
4. 1-(2-Carboxyphenylamino)-1-deoxy-D-ribulose 5-phosphate <=> Indoleglycerol phosphate. 1-(2-Carboxyphenylamino)-1-deoxy-D-ribulose 5-phosphate <=> Indoleglycerol phosphate + CO2 + H2O (R03508, EC 4.1.1.48). Catalysed by indole-3-glycerol phosphate synthase: trpC (BN112_3794).
5. Indoleglycerol phosphate <=> L-Tryptophan. L-Serine + Indoleglycerol phosphate <=> L-Tryptophan + D-Glyceraldehyde 3-phosphate + H2O (R02722, EC 4.2.1.20). Catalysed by tryptophan synthase alpha chain: trpA (BN112_4642); tryptophan synthase beta chain: trpB (BN112_4641).

[Ornithine biosynthesis, glutamate => ornithine (module M00028, complete in this genome)]
1. L-Glutamate <=> N-Acetyl-L-glutamate. Acetyl-CoA + L-Glutamate <=> CoA + N-Acetyl-L-glutamate (R00259, EC 2.3.1.1). Catalysed by glutamate N-acetyltransferase / amino-acid N-acetyltransferase: argJ (BN112_3996); amino-acid N-acetyltransferase: argA (BN112_1207); N-acetylglutamate synthase: BN112_3408.
2. N-Acetyl-L-glutamate <=> N-Acetyl-L-glutamate 5-phosphate. ATP + N-Acetyl-L-glutamate <=> ADP + N-Acetyl-L-glutamate 5-phosphate (R02649, EC 2.7.2.8). Catalysed by acetylglutamate kinase: argB (BN112_3902).
3. N-Acetyl-L-glutamate 5-phosphate <=> N-Acetyl-L-glutamate 5-semialdehyde. N-Acetyl-L-glutamate 5-semialdehyde + Orthophosphate + NADP+ <=> N-Acetyl-L-glutamate 5-phosphate + NADPH + H+ (R03443, EC 1.2.1.38). Catalysed by N-acetyl-gamma-glutamyl-phosphate reductase: argC (BN112_4067).
4. N-Acetyl-L-glutamate 5-semialdehyde <=> N-Acetylornithine. N-Acetylornithine + 2-Oxoglutarate <=> N-Acetyl-L-glutamate 5-semialdehyde + L-Glutamate (R02283, EC 2.6.1.11). Catalysed by acetylornithine/N-succinyldiaminopimelate aminotransferase: argD, argM.
5. N-Acetylornithine <=> L-Ornithine. N-Acetylornithine + H2O <=> Acetate + L-Ornithine (R00669, EC 3.5.1.16). Catalysed by acetylornithine deacetylase: BN112_3631, BN112_4640. Alternatively: N-Acetylornithine + L-Glutamate <=> L-Ornithine + N-Acetyl-L-glutamate (R02282, EC 2.3.1.35). Catalysed by glutamate N-acetyltransferase / amino-acid N-acetyltransferase: argJ.

[Glyoxylate cycle (module M00012, complete in this genome)]
1. Acetyl-CoA + Oxaloacetate <=> Citrate. Reaction R00351 (BN112_0624, gltA, prpC), as in step 1 of module M00009.
2. Citrate <=> cis-Aconitate. Reaction R01325 (acnA, acnB), as in step 2 of module M00009.
3. cis-Aconitate <=> Isocitrate. Reaction R01900 (acnA, acnB), as in step 2 of module M00009.
4. Isocitrate <=> Glyoxylate. Isocitrate <=> Succinate + Glyoxylate (R00479, EC 4.1.3.1). Catalysed by isocitrate/methylisocitrate lyase: aceA.
5. Acetyl-CoA + Glyoxylate <=> (S)-Malate. (S)-Malate + CoA <=> Acetyl-CoA + H2O + Glyoxylate (R00472, EC 2.3.3.9). Catalysed by malate synthase: glcB (BN112_3317).
6. (S)-Malate <=> Oxaloacetate. Reaction R00342 (mdH), as in step 10 of module M00009.

[Threonine biosynthesis, aspartate => homoserine => threonine (module M00018, complete in this genome)]
1. L-Aspartate <=> 4-Phospho-L-aspartate. Reaction R00480 (ask), as in step 1 of module M00016.
2. 4-Phospho-L-aspartate <=> L-Aspartate 4-semialdehyde. Reaction R02291 (asd), as in step 2 of module M00016.
3. L-Aspartate 4-semialdehyde <=> L-Homoserine. L-Homoserine + NAD+ <=> L-Aspartate 4-semialdehyde + NADH + H+ (R01773, EC 1.1.1.3). Catalysed by homoserine dehydrogenase: BN112_1589. Alternatively: L-Homoserine + NADP+ <=> L-Aspartate 4-semialdehyde + NADPH + H+ (R01775, EC 1.1.1.3). Catalysed by homoserine dehydrogenase: BN112_1589.
4. L-Homoserine <=> O-Phospho-L-homoserine. ATP + L-Homoserine <=> ADP + O-Phospho-L-homoserine (R01771, EC 2.7.1.39). Catalysed by homoserine kinase type II: thrB (BN112_1415).
5. O-Phospho-L-homoserine <=> L-Threonine. O-Phospho-L-homoserine + H2O <=> L-Threonine + Orthophosphate (R01466, EC 4.2.3.1). Catalysed by threonine synthase: thrC (BN112_1588), BN112_4673.

[Nicotinate degradation, nicotinate => fumarate (module M00622, complete in this genome)]
1. Nicotinate <=> 6-Hydroxynicotinate. Nicotinate + H2O + 2 Ferricytochrome <=> 6-Hydroxynicotinate + 2 Ferrocytochrome + 2 H+ (R09473, EC 1.17.2.1). Catalysed by nicotinate dehydrogenase subunit A: BN112_1738; nicotinate dehydrogenase subunit B: BN112_1732, BN112_1739.
2. 6-Hydroxynicotinate <=> 2,5-Dihydroxypyridine. 6-Hydroxynicotinate + NADH + Oxygen + H+ <=> 2,5-Dihydroxypyridine + NAD+ + CO2 + H2O (R08764, EC 1.14.13.114). Catalysed by 6-hydroxynicotinate 3-monooxygenase: BN112_1737.
3. 2,5-Dihydroxypyridine <=> N-Formylmaleamic acid. 2,5-Dihydroxypyridine + Oxygen <=> N-Formylmaleamic acid (R09125, EC 1.13.11.9). Catalysed by 2,5-dihydroxypyridine 5,6-dioxygenase: BN112_1734, BN112_3143.
4. N-Formylmaleamic acid <=> Maleamate. N-Formylmaleamic acid + H2O <=> Maleamate + Formate (R09126, EC 3.5.1.106). Catalysed by N-formylmaleamate deformylase: BN112_1735, BN112_3144.
5. Maleamate <=> Maleic acid. Maleic acid + Ammonia <=> Maleamate + H2O (R03540, EC 3.5.1.107). Catalysed by maleamate amidohydrolase: BN112_0305, BN112_1733, BN112_2115, BN112_3142.
6. Maleic acid <=> Fumarate (R01087, EC 5.2.1.1). Catalysed by maleate isomerase: maiA (BN112_1736), BN112_1929, BN112_2478, BN112_2860, maiA (BN112_3145).

[Pyrimidine deoxyribonucleotide biosynthesis, UDP => dTTP (module M00938, complete in this genome)]
1. UDP <=> dUDP. Reaction R02018 (nrdA, nrdB), as in step 7 of module M00053.
2. dUDP <=> dUTP. Reaction R02331 (ndk), as in step 8 of module M00053.
3. dUTP <=> dUMP. dUTP + H2O <=> dUMP + Diphosphate (R02100, EC 3.6.1.23). Catalysed by dUTP diphosphatase: dut (BN112_1353).
4. dUMP <=> dTMP. dUMP + 5,10-Methylenetetrahydrofolate <=> Dihydrofolate + dTMP (R02101, EC 2.1.1.45). Catalysed by thymidylate synthase: BN112_2570.
5. dTMP <=> dTDP. ATP + dTMP <=> ADP + dTDP (R02094, EC 2.7.4.9). Catalysed by dTMP kinase: tmk (BN112_0453).
6. dTDP <=> dTTP. ATP + dTDP <=> ADP + dTTP (R02093, EC 2.7.4.6). Catalysed by nucleoside-diphosphate kinase: ndk.

[GABA (gamma-Aminobutyrate) shunt (module M00027, complete in this genome)]
1. L-Glutamate <=> 4-Aminobutanoate. L-Glutamate <=> 4-Aminobutanoate + CO2 (R00261, EC 4.1.1.15). Catalysed by glutamate decarboxylase: BN112_0474.
2. 4-Aminobutanoate <=> Succinate semialdehyde. 4-Aminobutanoate + 2-Oxoglutarate <=> Succinate semialdehyde + L-Glutamate (R01648, EC 2.6.1.19). Catalysed by 4-aminobutyrate aminotransferase / (S)-3-amino-2-methylpropionate transaminase / 5-aminovalerate transaminase: BN112_1635. Alternatively: 4-Aminobutanoate + Pyruvate <=> Succinate semialdehyde + L-Alanine (R10178, EC 2.6.1.96). Catalysed by 4-aminobutyrate---pyruvate transaminase: BN112_1642.
3. Succinate semialdehyde <=> Succinate. Succinate semialdehyde + NAD+ + H2O <=> Succinate + NADH + H+ (R00713, EC 1.2.1.16). Catalysed by succinate-semialdehyde dehydrogenase / glutarate-semialdehyde dehydrogenase: gabG (BN112_0175), gabD (BN112_1709), gabD (BN112_3095), BN112_3372, BN112_4098, gabD (BN112_4803). Alternatively: Succinate semialdehyde + NADP+ + H2O <=> Succinate + NADPH + H+ (R00714, EC 1.2.1.16, 1.2.1.79). Catalysed by succinate-semialdehyde dehydrogenase / glutarate-semialdehyde dehydrogenase: gabG, gabD, BN112_3372, BN112_4098.
